A KEGG organism pathway
Organism: Paenibacillus sp. FSL H7-0737 (Prokaryotes > Bacteria > Bacilli > Paenibacillus)
Derived from the reference map by orthology, which does not show that the pathway is active here.

## Reactions
* 3-Oxopropanoate => Acetyl-CoA. 3-Oxopropanoate + CoA + NAD+ <=> Acetyl-CoA + CO2 + NADH + H+ (R00705, EC 1.2.1.18, 1.2.1.27). Catalysed by malonate-semialdehyde dehydrogenase (acetylating) / methylmalonate-semialdehyde dehydrogenase: H70737_28965.
* 3-Oxopropanoate => Acetyl-CoA. 3-Oxopropanoate + CoA + NADP+ <=> Acetyl-CoA + CO2 + NADPH + H+ (R00706, EC 1.2.1.18). Catalysed by malonate-semialdehyde dehydrogenase (acetylating) / methylmalonate-semialdehyde dehydrogenase: H70737_28965.
* Propanoyl-CoA <=> Propionyladenylate. Propionyladenylate + CoA <=> AMP + Propanoyl-CoA (R00926, EC 6.2.1.1). Catalysed by acetyl-CoA synthetase: H70737_11780, H70737_04145.
* Propionyladenylate <=> Propanoate. ATP + Propanoate <=> Diphosphate + Propionyladenylate (R01354, EC 6.2.1.1). Catalysed by acetyl-CoA synthetase: H70737_11780, H70737_04145.
* Propanoyl-CoA => 2-Oxobutanoate. 2 Oxidized ferredoxin + 2-Oxobutanoate + CoA <=> 2 Reduced ferredoxin + Propanoyl-CoA + CO2 + 2 H+ (R01199, EC 1.2.7.1). Catalysed by pyruvate ferredoxin oxidoreductase alpha subunit: H70737_17170; pyruvate ferredoxin oxidoreductase gamma subunit: H70737_17175.
* Propanoyl phosphate <=> Propanoyl-CoA. Propanoyl-CoA + Orthophosphate <=> Propanoyl phosphate + CoA (R00921, EC 2.3.1.8). Catalysed by putative phosphotransacetylase: H70737_18420.
* 2-Oxobutanoate <=> Propanoyl-CoA. 2-Oxobutanoate + CoA <=> Propanoyl-CoA + Formate (R06987, EC 2.3.1.54). Catalysed by formate C-acetyltransferase: H70737_22145.
* Thiamin diphosphate + 2-Oxobutanoate => 2-(alpha-Hydroxypropyl)thiamine diphosphate. 2-Oxobutanoate + Thiamin diphosphate <=> 2-(alpha-Hydroxypropyl)thiamine diphosphate + CO2 (R10996, EC 1.2.4.4). Catalysed by 2-oxoisovalerate dehydrogenase E1 component subunit alpha: H70737_21745; 2-oxoisovalerate dehydrogenase E1 component subunit beta: H70737_21740.
* 2-(alpha-Hydroxypropyl)thiamine diphosphate + Enzyme N6-(lipoyl)lysine <=> Enzyme N6-(S-propyldihydrolipoyl)lysine + Thiamin diphosphate (R10997, EC 1.2.4.4). Catalysed by 2-oxoisovalerate dehydrogenase E1 component subunit alpha: H70737_21745; 2-oxoisovalerate dehydrogenase E1 component subunit beta: H70737_21740.
* Enzyme N6-(S-propyldihydrolipoyl)lysine => Enzyme N6-(dihydrolipoyl)lysine + Propanoyl-CoA. Propanoyl-CoA + Enzyme N6-(dihydrolipoyl)lysine <=> CoA + Enzyme N6-(S-propyldihydrolipoyl)lysine (R10998, EC 2.3.1.168). Catalysed by 2-oxoisovalerate dehydrogenase E2 component (dihydrolipoyl transacylase): H70737_21735.
* Enzyme N6-(dihydrolipoyl)lysine => Enzyme N6-(lipoyl)lysine. Enzyme N6-(dihydrolipoyl)lysine + NAD+ <=> Enzyme N6-(lipoyl)lysine + NADH + H+ (R07618, EC 1.8.1.4). Catalysed by dihydrolipoyl dehydrogenase: H70737_21750, H70737_16675, H70737_03875.
* Propanoate <=> Propanoyl phosphate. ATP + Propanoate <=> ADP + Propanoyl phosphate (R01353, EC 2.7.2.1). Catalysed by acetate kinase: H70737_20890.
* Propenoyl-CoA => Propanoyl-CoA. Propanoyl-CoA + NADP+ <=> Propenoyl-CoA + NADPH + H+ (R00919, EC 1.3.1.-). Catalysed by acrylyl-CoA reductase (NADPH): H70737_11220.
* Acetyl-CoA => Malonyl-CoA. ATP + Acetyl-CoA + HCO3- <=> ADP + Orthophosphate + Malonyl-CoA (R00742, EC 6.4.1.2). Catalysed by acetyl-CoA carboxylase, biotin carboxylase subunit: H70737_21930; acetyl-CoA carboxylase carboxyl transferase subunit alpha: H70737_09160; acetyl-CoA carboxylase carboxyl transferase subunit beta: H70737_09155; acetyl-CoA carboxylase biotin carboxyl carrier protein: H70737_21935.
* (S)-Methylmalonate semialdehyde => Propanoyl-CoA. (S)-Methylmalonate semialdehyde + CoA + NAD+ <=> Propanoyl-CoA + CO2 + NADH + H+ (R00935, EC 1.2.1.27). Catalysed by malonate-semialdehyde dehydrogenase (acetylating) / methylmalonate-semialdehyde dehydrogenase: H70737_28965.
* Succinate <=> Succinyl-CoA. ATP + Succinate + CoA <=> ADP + Orthophosphate + Succinyl-CoA (R00405, EC 6.2.1.5). Catalysed by succinyl-CoA synthetase alpha subunit: H70737_18880; succinyl-CoA synthetase beta subunit: sucC (H70737_18885).
* 2-Hydroxybutanoic acid <=> 2-Oxobutanoate. 2-Hydroxybutanoic acid + NAD+ <=> 2-Oxobutanoate + NADH + H+ (R01000, EC 1.1.1.27). Catalysed by L-lactate dehydrogenase: ldh (H70737_02185), H70737_16385.
* Glycerone phosphate => Methylglyoxal. Glycerone phosphate <=> Methylglyoxal + Orthophosphate (R01016, EC 4.2.3.3). Catalysed by methylglyoxal synthase: H70737_20970.
* Hydroxyacetone => Propane-1,2-diol. Propane-1,2-diol + NAD+ <=> Hydroxyacetone + NADH + H+ (R10717, EC 1.1.1.6). Catalysed by glycerol dehydrogenase: gldA (H70737_10545), gldA (H70737_14760).
* (S)-Lactaldehyde <=> Methylglyoxal. (S)-Lactaldehyde + NADP+ <=> Methylglyoxal + NADPH + H+ (R02260, EC 1.1.1.283). Catalysed by methylglyoxal/glyoxal reductase: H70737_29385, H70737_24630.
* (S)-Lactaldehyde <=> Methylglyoxal. (S)-Lactaldehyde + NAD+ <=> Methylglyoxal + NADH + H+ (R10715, EC 1.1.1.6). Catalysed by glycerol dehydrogenase: gldA.

This pathway is Propanoate metabolism - Paenibacillus sp. FSL H7-0737.
KEGG pathway paej00640
Class: Metabolism > Carbohydrate metabolism
